NADPH repair (eukaryotes) in Opitutus sp. GAS368
Subsystem of Opitutus_sp_GAS368 (AuReMe/HoloInteract), a genome-scale metabolic model of Opitutus sp. GAS368. It holds 3 reactions and 1 gene.

1. RXN-20456
   NADPH + H2O => (R)-NADPHX  (cytosol)

2. RXN-20457
   NADPH + H2O => (S)-NADPHX  (cytosol)

3. NAD(P)H-hydrate dehydratase
   ATP + (S)-NADPHX => NADPH + ADP + phosphate + H+  (cytosol)
   Genes: BLU29_RS03975